Pathway: Biosynthesis of nucleotide sugars - Sphingobacterium faecium
KEGG pathway sfae01250
Organism: Sphingobacterium faecium (Prokaryotes > Bacteria > Bacteroidota > Sphingobacterium)
Projected from a reference pathway through KEGG orthologs, so not all of it need apply to this organism.
Class: Pathway map

[CMP-KDO biosynthesis, ribulose-5P => CMP-KDO (module M00063, complete in this genome)]
1) D-Ribulose 5-phosphate => D-Arabinose 5-phosphate. D-Arabinose 5-phosphate <=> D-Ribulose 5-phosphate (R01530, EC 5.3.1.13). Catalysed by arabinose-5-phosphate isomerase: MUK51_04390.
2) D-Arabinose 5-phosphate => 3-Deoxy-D-manno-octulosonate 8-phosphate. 3-Deoxy-D-manno-octulosonate 8-phosphate + Orthophosphate <=> Phosphoenolpyruvate + D-Arabinose 5-phosphate + H2O (R03254, EC 2.5.1.55). Catalysed by 2-dehydro-3-deoxyphosphooctonate aldolase (KDO 8-P synthase): kdsA (MUK51_04400).
3) 3-Deoxy-D-manno-octulosonate 8-phosphate => 3-Deoxy-D-manno-octulosonate. 3-Deoxy-D-manno-octulosonate 8-phosphate + H2O <=> 3-Deoxy-D-manno-octulosonate + Orthophosphate (R03350, EC 3.1.3.45). Catalysed by 3-deoxy-D-manno-octulosonate 8-phosphate phosphatase (KDO 8-P phosphatase): MUK51_15180.
4) 3-Deoxy-D-manno-octulosonate => CMP-3-deoxy-D-manno-octulosonate. CTP + 3-Deoxy-D-manno-octulosonate <=> Diphosphate + CMP-3-deoxy-D-manno-octulosonate (R03351, EC 2.7.7.38). Catalysed by 3-deoxy-manno-octulosonate cytidylyltransferase (CMP-KDO synthetase): kdsB (MUK51_09535).

[dTDP-L-Rha biosynthesis, Glc-1P => dTDP-L-Rha (module M00793, complete in this genome)]
1) D-Glucose 1-phosphate => dTDP-glucose. dTTP + D-Glucose 1-phosphate <=> Diphosphate + dTDP-glucose (R02328, EC 2.7.7.24). Catalysed by glucose-1-phosphate thymidylyltransferase: rfbA (MUK51_19305).
2) dTDP-glucose => dTDP-4-oxo-6-deoxy-D-glucose. dTDP-glucose <=> dTDP-4-oxo-6-deoxy-D-glucose + H2O (R06513, EC 4.2.1.46). Catalysed by dTDP-glucose 4,6-dehydratase: rfbB (MUK51_19285).
3) dTDP-4-oxo-6-deoxy-D-glucose <=> dTDP-4-dehydro-beta-L-rhamnose (R06514, EC 5.1.3.13). Catalysed by dTDP-4-dehydrorhamnose 3,5-epimerase: rfbC (MUK51_19290).
4) dTDP-4-dehydro-beta-L-rhamnose => dTDP-L-rhamnose. dTDP-L-rhamnose + NADP+ <=> dTDP-4-dehydro-beta-L-rhamnose + NADPH + H+ (R02777, EC 1.1.1.133). Catalysed by dTDP-4-dehydrorhamnose reductase: MUK51_15075, rfbD (MUK51_19295).

[UDP-L-FucNAc biosynthesis, UDP-GlcNAc => UDP-L-FucNAc (module M00923, complete in this genome)]
1) UDP-N-acetyl-alpha-D-glucosamine => UDP-2-acetamido-2,6-dideoxy-beta-L-arabino-hexos-4-ulose. UDP-N-acetyl-alpha-D-glucosamine <=> UDP-2-acetamido-2,6-dideoxy-beta-L-arabino-hexos-4-ulose + H2O (R09697, EC 4.2.1.115). Catalysed by UDP-N-acetylglucosamine 4,6-dehydratase: MUK51_19445.
2) UDP-2-acetamido-2,6-dideoxy-beta-L-arabino-hexos-4-ulose <=> UDP-2-acetamido-2,6-dideoxy-beta-L-lyxo-4-hexulose (R12553, EC 1.1.1.367). Catalysed by UDP-2-acetamido-2,6-beta-L-arabino-hexul-4-ose reductase: MUK51_19455.
3) UDP-2-acetamido-2,6-dideoxy-beta-L-lyxo-4-hexulose => UDP-2-acetamido-2,6-dideoxy-beta-L-talose. UDP-2-acetamido-2,6-dideoxy-beta-L-lyxo-4-hexulose + NADPH + H+ <=> UDP-2-acetamido-2,6-dideoxy-beta-L-talose + NADP+ (R12552, EC 1.1.1.367). Catalysed by UDP-2-acetamido-2,6-beta-L-arabino-hexul-4-ose reductase: MUK51_19455.
4) UDP-2-acetamido-2,6-dideoxy-beta-L-talose <=> UDP-N-acetyl-beta-L-fucosamine (R10676, EC 5.1.3.28). Catalysed by UDP-N-acetyl-L-fucosamine synthase: wecB (MUK51_19460).

[UDP-Gal biosynthesis, Gal => UDP-Gal (module M00554, complete in this genome)]
1) alpha-D-Galactose => alpha-D-Galactose 1-phosphate. ATP + alpha-D-Galactose <=> ADP + alpha-D-Galactose 1-phosphate (R01092, EC 2.7.1.6). Catalysed by galactokinase: galK (MUK51_17110).
2) alpha-D-Galactose 1-phosphate => UDP-alpha-D-galactose. UDP-glucose + alpha-D-Galactose 1-phosphate <=> D-Glucose 1-phosphate + UDP-alpha-D-galactose (R00955, EC 2.7.7.12). Catalysed by UDPglucose--hexose-1-phosphate uridylyltransferase: MUK51_17115.

[GDP-L-Fuc biosynthesis, GDP-Man => GDP-L-Fuc (module M01016, complete in this genome)]
1) GDP-mannose => GDP-4-dehydro-6-deoxy-D-mannose. GDP-mannose <=> GDP-4-dehydro-6-deoxy-D-mannose + H2O (R00888, EC 4.2.1.47). Catalysed by GDPmannose 4,6-dehydratase: gmd (MUK51_20200).
2) GDP-4-dehydro-6-deoxy-D-mannose => GDP-L-fucose. GDP-L-fucose + NADP+ <=> GDP-4-dehydro-6-deoxy-D-mannose + NADPH + H+ (R05692, EC 1.1.1.271). Catalysed by GDP-L-fucose synthase: MUK51_20205.

[UDP-ManNAcA biosynthesis, UDP-GlcNAc => UDP-ManNAcA (module M01014, complete in this genome)]
1) UDP-N-acetyl-alpha-D-glucosamine <=> UDP-N-acetyl-D-mannosamine (R00420, EC 5.1.3.14). Catalysed by UDP-N-acetylglucosamine 2-epimerase (non-hydrolysing): wecB (MUK51_19395).
2) UDP-N-acetyl-D-mannosamine => UDP-N-acetyl-D-mannosaminouronate. UDP-N-acetyl-D-mannosamine + 2 NAD+ + H2O <=> UDP-N-acetyl-D-mannosaminouronate + 2 NADH + 2 H+ (R03317, EC 1.1.1.336). Catalysed by UDP-N-acetyl-D-mannosaminuronic acid dehydrogenase: wecC (MUK51_19400).

[UDP-Galf biosynthesis, UDP-Glc => UDP-Galf (module M01004, complete in this genome)]
1) UDP-glucose <=> UDP-alpha-D-galactose (R00291, EC 5.1.3.2). Catalysed by UDP-glucose 4-epimerase: galE (MUK51_17090).
2) UDP-alpha-D-galactose <=> UDP-alpha-D-galactofuranose (R00505, EC 5.4.99.9). Catalysed by UDP-galactopyranose mutase: glf (MUK51_06255), glf (MUK51_19320).

[UDP-MurNAc biosynthesis, Fru-6P => UDP-MurNAc (module M00995, partly present)]
1) D-Fructose 6-phosphate => D-Glucosamine 6-phosphate. L-Glutamine + D-Fructose 6-phosphate <=> L-Glutamate + D-Glucosamine 6-phosphate (R00768, EC 2.6.1.16). Catalysed by glutamine---fructose-6-phosphate transaminase (isomerizing): glmS (MUK51_05520).
2) D-Glucosamine 6-phosphate => alpha-D-Glucosamine 1-phosphate. Reaction R02060. No gene is listed for this step.
3) alpha-D-Glucosamine 1-phosphate => N-Acetyl-alpha-D-glucosamine 1-phosphate. Reaction R05332. No gene is listed for this step.
4) N-Acetyl-alpha-D-glucosamine 1-phosphate => UDP-N-acetyl-alpha-D-glucosamine. Reaction R00416. No gene is listed for this step.
5) UDP-N-acetyl-alpha-D-glucosamine => UDP-N-acetyl-3-(1-carboxyvinyl)-D-glucosamine. Phosphoenolpyruvate + UDP-N-acetyl-alpha-D-glucosamine <=> UDP-N-acetyl-3-(1-carboxyvinyl)-D-glucosamine + Orthophosphate (R00660, EC 2.5.1.7). Catalysed by UDP-N-acetylglucosamine 1-carboxyvinyltransferase: murA (MUK51_10535).
6) UDP-N-acetyl-3-(1-carboxyvinyl)-D-glucosamine => UDP-N-acetylmuramate. UDP-N-acetylmuramate + NAD+ <=> UDP-N-acetyl-3-(1-carboxyvinyl)-D-glucosamine + NADH + H+ (R03191, EC 1.3.1.98). Catalysed by UDP-N-acetylmuramate dehydrogenase: murB (MUK51_13330). Alternatively: UDP-N-acetylmuramate + NADP+ <=> UDP-N-acetyl-3-(1-carboxyvinyl)-D-glucosamine + NADPH + H+ (R03192, EC 1.3.1.98). Catalysed by UDP-N-acetylmuramate dehydrogenase: murB.

[GDP-D-Rha4N biosynthesis, Fru-6P => GDP-D-Rha4N (module M01006, partly present)]
1) D-Fructose 6-phosphate <=> D-Mannose 6-phosphate. Reaction R00772. No gene is listed for this step.
2) D-Mannose 6-phosphate <=> D-Mannose 1-phosphate (R01818, EC 5.4.2.8). Catalysed by phosphomannomutase: glmM (MUK51_03890).
3) D-Mannose 1-phosphate => GDP-mannose. GTP + D-Mannose 1-phosphate <=> Diphosphate + GDP-mannose (R00885, EC 2.7.7.13). Catalysed by mannose-1-phosphate guanylyltransferase: MUK51_19155.
4) GDP-mannose => GDP-4-dehydro-6-deoxy-D-mannose. Reaction R00888 (gmd), as in step 1 of module M01016.
5) GDP-4-dehydro-6-deoxy-D-mannose => GDP-4-amino-4,6-dideoxy-alpha-D-mannose. Reaction R10460. No gene is listed for this step.

[UDP-Glc biosynthesis, Glc => UDP-Glc (module M00549, partly present)]
1) alpha-D-Glucose => alpha-D-Glucose 6-phosphate. ATP + alpha-D-Glucose <=> ADP + alpha-D-Glucose 6-phosphate (R01786, EC 2.7.1.2). Catalysed by glucokinase: MUK51_05615.
2) alpha-D-Glucose 6-phosphate => D-Glucose 1-phosphate. D-Glucose 1-phosphate <=> alpha-D-Glucose 6-phosphate (R00959, EC 5.4.2.2). Catalysed by phosphoglucomutase: MUK51_17820.
3) D-Glucose 1-phosphate => UDP-glucose. Reaction R00289. No gene is listed for this step.

[UDP-GalNAcA biosynthesis, UDP-GlcNAc => UDP-GalNAcA (module M01036, partly present)]
1) UDP-N-acetyl-alpha-D-glucosamine => UDP-N-acetyl-2-amino-2-deoxy-D-glucuronate. UDP-N-acetyl-alpha-D-glucosamine + 2 NAD+ + H2O <=> UDP-N-acetyl-2-amino-2-deoxy-D-glucuronate + 2 NADH + 2 H+ (R00421, EC 1.1.1.136). Catalysed by UDP-N-acetyl-D-glucosamine/UDP-N-acetyl-D-galactosamine dehydrogenase: MUK51_19390.
2) UDP-N-acetyl-2-amino-2-deoxy-D-glucuronate <=> UDP-N-acetyl-D-galactosaminuronic acid. Reaction R08706. No gene is listed for this step.
3) From the substrate of step 1: UDP-N-acetyl-alpha-D-glucosamine <=> UDP-N-acetyl-D-galactosamine. Reaction R00418. No gene is listed for this step.
4) UDP-N-acetyl-D-galactosamine => UDP-N-acetyl-D-galactosaminuronic acid. UDP-N-acetyl-D-galactosamine + 2 NAD+ + H2O <=> UDP-N-acetyl-D-galactosaminuronic acid + 2 NADH + 2 H+ (R06894, EC 1.1.1.-). Catalysed by UDP-N-acetyl-D-glucosamine/UDP-N-acetyl-D-galactosamine dehydrogenase: MUK51_19390.

[UDP-Xyl/L-Ara biosynthesis, UDP-Glc => UDP-Xyl => UDP-L-Ala (module M00997, partly present)]
1) UDP-glucose => UDP-glucuronate. UDP-glucose + H2O + 2 NAD+ <=> UDP-glucuronate + 2 NADH + 2 H+ (R00286, EC 1.1.1.22). Catalysed by UDPglucose 6-dehydrogenase: MUK51_19260.
2) UDP-glucuronate => UDP-D-xylose. UDP-glucuronate <=> UDP-D-xylose + CO2 (R01384, EC 4.1.1.35). Catalysed by UDP-glucuronate decarboxylase: MUK51_19255.
3) UDP-D-xylose <=> UDP-L-arabinose. Reaction R01473. No gene is listed for this step.

[Further reactions]
  1,6-Anhydro-N-acetyl-beta-muramate => N-Acetylmuramic acid 6-phosphate. ATP + 1,6-Anhydro-N-acetyl-beta-muramate + H2O <=> ADP + N-Acetylmuramic acid 6-phosphate (R12755, EC 2.7.1.170). Catalysed by anhydro-N-acetylmuramic acid kinase: MUK51_18180.
  D-Glucose 1-phosphate => ADP-glucose. ATP + D-Glucose 1-phosphate <=> Diphosphate + ADP-glucose (R00948, EC 2.7.7.27). Catalysed by glucose-1-phosphate adenylyltransferase: MUK51_11735.
  alpha-D-Glucose 6-phosphate <=> D-Fructose 6-phosphate (R13199, EC 5.3.1.9). Catalysed by glucose-6-phosphate isomerase: pgi (MUK51_18910).
  UDP-L-arabinose <=> UDP-L-arabinofuranose (R09009, EC 5.4.99.9). Catalysed by UDP-galactopyranose mutase: glf.

[Modules complete in this genome]
  CMP-KDO biosynthesis, ribulose-5P => CMP-KDO (M00063)
  UDP-Gal biosynthesis, Gal => UDP-Gal (M00554)
  dTDP-L-Rha biosynthesis, Glc-1P => dTDP-L-Rha (M00793)
  UDP-L-FucNAc biosynthesis, UDP-GlcNAc => UDP-L-FucNAc (M00923)
  GDP-L-Fuc biosynthesis, GDP-Man => GDP-L-Fuc (M01016)
  UDP-ManNAcA biosynthesis, UDP-GlcNAc => UDP-ManNAcA (M01014)
  UDP-Galf biosynthesis, UDP-Glc => UDP-Galf (M01004)
